One subsystem of 2015_03_05_model (marichards/methanococcus), a genome-scale metabolic model of an organism or community that the file does not name: 3 reactions and 3 genes.
The model file names no subsystems; reactions are grouped by the subsystem or pathway that their identifiers have in BiGG, VMH, KEGG or MetaCyc, so a group may be only a fragment of its pathway.

- ATP + NH3 + Undecaprenyl-diphospho-N-acetylmuramoyl-N-acetylglucosamine-L-alanyl-gamma-D-glutamyl-L-lysyl-D-alanyl-D-alanine -> H + Phosphate + ADP + Undecaprenyl-diphospho-N-acetylmuramoyl-N-acetylglucosamine-L-alanyl-D-isoglutaminyl-L-lysyl-D-alanyl-D-alanine in the cytosol. Undecaprenyl-diphospho-N-acetylmuramoyl-(N-acetylglucosamine)- (EC 6.3.1.2), encoded by mmp1206.
- Undecaprenylphosphate + UDP-N-acetylmuramoyl-L-alanyl-D-glutamyl-6-carboxy-L-lysyl-D-alanyl-_D-alanine -> UMP + Undecaprenyl-diphospho-N-acetylmuramoyl-L-alanyl-D-glutamyl-meso-2-6-diaminopimeloyl-D-alanyl-D-alanine in the cytosol. UDPMurAc(oyl-L-Ala-D-gamma-Glu-L-Lys-D-Ala-D-Ala):undecaprenyl- (EC 2.7.8.13), encoded by mmp1423.
- UDP-N-acetylglucosamine + Undecaprenyl-diphospho-N-acetylmuramoyl-L-alanyl-D-glutamyl-meso-2-6-diaminopimeloyl-D-alanyl-D-alanine -> UDP + Undecaprenyl-diphospho-N-acetylmuramoyl-N-acetylglucosamine-L-ala-D-glu-meso-2-6-diaminopimeloyl-D-ala-D-ala in the cytosol. UDP-N-acetylglucosamine-N-acetylmuramyl-(pentapeptide)pyrophosphoryl-undecaprenol N-acetylglucosamine transferase (EC 2.4.1.227), encoded by mmp0403.

Genes: mmp1206, mmp0403, mmp1423

Subsystem: Peptidoglycan biosynthesis